benzoyl-CoA degradation I (aerobic) in Hyphomicrobium nitrativorans
Subsystem of Hyphomicrobium-nitrativorans (paromita98/RECONSTRUCTION-OF-GENOME-SCALE-METABOLIC-MODEL), a genome-scale metabolic model of Hyphomicrobium nitrativorans. It holds 42 reactions and 3 genes.

1. Succinyl-CoA:acetyl-CoA C-acyltransferase, EC 2.3.1.9, 2.3.1.16
   CoA + 3-Oxoadipyl-CoA => Acetyl-CoA + Succinyl-CoA  (cytosol)
   Genes: NC_022997_1_2401796_2400543

2. (S)-3-Hydroxybutanoyl-CoA:NAD+ oxidoreductase, EC 1.1.1.35
   NAD + (S)-3-Hydroxybutyryl-CoA <=> H+ + NADH + Acetoacetyl-CoA  (cytosol)
   Genes: NC_022997_1_2403866_2401920

3. 3-Hydroxypropionyl-CoA hydro-lyase, EC 4.2.1.17
   3-Hydroxypropanoyl-CoA <=> H2O + Acrylyl-CoA  (cytosol)
   Genes: NC_022997_1_2403845_2401908

4. 3-Hydroxyisopentyl-CoA hydro-lyase, EC 4.2.1.17
   3-Hydroxyisovaleryl-CoA <=> H+ + H2O + Dimethylacryloyl-CoA  (cytosol)
   Genes: NC_022997_1_2403845_2401908

5. (S)-3-Hydroxydodecanoyl-CoA hydro-lyase, EC 4.2.1.17
   (S)-3-Hydroxydodecanoyl-CoA <=> H2O + (2E)-Dodecenoyl-CoA  (cytosol)
   Genes: NC_022997_1_2403845_2401908

6. (2S,3S)-3-Hydroxy-2-methylbutanoyl-CoA hydro-liase, EC 4.2.1.17
   2-methyl-3-hydroxy-butyryl-CoA <=> H2O + Tiglyl-CoA  (cytosol)
   Genes: NC_022997_1_2403845_2401908

7. Enoyl-CoA-hydratase-1, EC 4.2.1.17
   H+ + H2O + Tiglyl-CoA <=> 3-Hydroxy-2-methyl-butyryl-CoA  (cytosol)
   Genes: NC_022997_1_2403845_2401908

8. (S)-3-Hydroxyisobutyryl-CoA hydro-lyase, EC 4.2.1.17
   H2O + Methacrylyl-CoA <=> (S)-3-Hydroxyisobutyryl-CoA  (cytosol)
   Genes: NC_022997_1_2403845_2401908

9. (S)-3-Hydroxyhexadecanoyl-CoA:NAD+ oxidoreductase, EC 1.1.1.35
   NAD + (S)-3-Hydroxyhexadecanoyl-CoA <=> H+ + NADH + 3-Oxopalmitoyl-CoA  (cytosol)
   Genes: NC_022997_1_2403866_2401920

10. (S)-3-Hydroxyhexadecanoyl-CoA hydro-lyase, EC 4.2.1.17
   (S)-3-Hydroxyhexadecanoyl-CoA <=> H2O + (2E)-Hexadecenoyl-CoA  (cytosol)
   Genes: NC_022997_1_2403845_2401908

11. (S)-3-Hydroxydodecanoyl-CoA:NAD+ oxidoreductase, EC 1.1.1.35
   NAD + (S)-3-Hydroxydodecanoyl-CoA <=> H+ + NADH + 3-Oxododecanoyl-CoA  (cytosol)
   Genes: NC_022997_1_2403866_2401920

12. (S)-Hydroxydecanoyl-CoA:NAD+ oxidoreductase, EC 1.1.1.35
   NAD + (S)-Hydroxydecanoyl-CoA <=> H+ + NADH + 3-Oxodecanoyl-CoA  (cytosol)
   Genes: NC_022997_1_2403866_2401920

13. (S)-Hydroxydecanoyl-CoA hydro-lyase, EC 4.2.1.17
   (S)-Hydroxydecanoyl-CoA <=> H2O + (2E)-Decenoyl-CoA  (cytosol)
   Genes: NC_022997_1_2403845_2401908

14. (S)-Hydroxyoctanoyl-CoA:NAD+ oxidoreductase, EC 1.1.1.35
   NAD + (S)-Hydroxyoctanoyl-CoA <=> H+ + NADH + 3-Oxooctanoyl-CoA  (cytosol)
   Genes: NC_022997_1_2403866_2401920

15. (S)-Hydroxyoctanoyl-CoA hydro-lyase, EC 4.2.1.17
   (S)-Hydroxyoctanoyl-CoA <=> H2O + (2E)-Octenoyl-CoA  (cytosol)
   Genes: NC_022997_1_2403845_2401908

16. (S)-Hydroxyhexanoyl-CoA:NAD+ oxidoreductase, EC 1.1.1.35
   NAD + (S)-Hydroxyhexanoyl-CoA <=> H+ + NADH + 3-Oxohexanoyl-CoA  (cytosol)
   Genes: NC_022997_1_2403866_2401920

17. (S)-Hydroxyhexanoyl-CoA hydro-lyase, EC 4.2.1.17
   (S)-Hydroxyhexanoyl-CoA <=> H2O + (2E)-Hexenoyl-CoA  (cytosol)
   Genes: NC_022997_1_2403845_2401908

18. 3alpha,7alpha,24-trihydroxy-5beta-cholestanoyl-CoA:NAD+ oxidoreductase, EC 1.1.1.35
   NAD + 3alpha,7alpha,24-Trihydroxy-5beta-cholestanoyl-CoA <=> H+ + NADH + 3alpha,7alpha-Dihydroxy-5beta-24-oxocholestanoyl-CoA  (cytosol)
   Genes: NC_022997_1_2403866_2401920

19. 3alpha,7alpha,12alpha,24-tetrahydroxy-5beta-cholestanoyl-CoA:NAD+ oxidoreductase, EC 1.1.1.35
   NAD + 3alpha,7alpha,12alpha,24-Tetrahydroxy-5beta-cholestanoyl-CoA <=> H+ + NADH + 3alpha,7alpha,12alpha-Trihydroxy-5beta-24-oxocholestanoyl-CoA  (cytosol)
   Genes: NC_022997_1_2403866_2401920

20. 3alpha,7alpha,12alpha,24-tetrahydroxy-5beta-cholestanoyl-CoA:NAD+ oxidoreductase, EC 1.1.1.35
   NAD + (24R,25R)-3alpha,7alpha,12alpha,24-Tetrahydroxy-5beta-cholestan-26- oyl-CoA <=> H+ + NADH + 3alpha,7alpha,12alpha-Trihydroxy-5beta-24-oxocholestanoyl-CoA  (cytosol)
   Genes: NC_022997_1_2403866_2401920

21. (3S)-3-Hydroxyacyl-CoA:NAD+ oxidoreductase, EC 1.1.1.35
   NAD + (Hydroxymethylphenyl)succinyl-CoA <=> H+ + NADH + Benzoylsuccinyl-CoA  (cytosol)
   Genes: NC_022997_1_2403866_2401920

22. cis-2-Methyl-5-isopropylhexa-2,5-dienoyl-CoA hydro-lyase, EC 4.2.1.17
   H2O + cis-2-Methyl-5-isopropylhexa-2,5-dienoyl-CoA <=> 3-Hydroxy-2,6-dimethyl-5-methylene-heptanoyl-CoA  (cytosol)
   Genes: NC_022997_1_2403845_2401908

23. trans-2-Methyl-5-isopropylhexa-2,5-dienoyl-CoA hydro-lyase, EC 4.2.1.17
   H2O + trans-2-Methyl-5-isopropylhexa-2,5-dienoyl-CoA <=> 3-Hydroxy-2,6-dimethyl-5-methylene-heptanoyl-CoA  (cytosol)
   Genes: NC_022997_1_2403845_2401908

24. (S)-3-hydroxyacyl-CoA:NAD+ oxidoreductase, EC 1.1.1.35
   H+ + NADH + 3-Oxoadipyl-CoA => NAD + (3S)-3-Hydroxyadipyl-CoA  (cytosol)
   Genes: NC_022997_1_2403866_2401920

25. (3S)-3-hydroxyacyl-CoA hydro-lyase, EC 4.2.1.17
   H2O + 5-Carboxy-2-pentenoyl-CoA <=> H+ + (3S)-3-Hydroxyadipyl-CoA  (cytosol)
   Genes: NC_022997_1_2403845_2401908

26. (3S)-3-Hydroxyacyl-CoA:NAD+ oxidoreductase, EC 1.1.1.35
   NAD + (S)-3-Hydroxyacyl-CoA <=> H+ + NADH + 3-Oxoacyl-CoA  (cytosol)
   Genes: NC_022997_1_2403866_2401920

27. (3S)-3-Hydroxyacyl-CoA hydro-lyase, EC 4.2.1.17
   (S)-3-Hydroxyacyl-CoA <=> H2O + trans-2-Enoyl-CoA  (cytosol)
   Genes: NC_022997_1_2403845_2401908

28. (3R)-3-Hydroxyacyl-CoA hydro-lyase, EC 4.2.1.17
   (R)-3-Hydroxyacyl-CoA <=> H2O + cis-2,3-Dehydroacyl-CoA  (cytosol)
   Genes: NC_022997_1_2403845_2401908

29. (S)-3-Hydroxytetradecanoyl-CoA:NAD+ oxidoreductase, EC 1.1.1.35
   H+ + NADH + 3-Oxotetradecanoyl-CoA => NAD + (S)-3-Hydroxytetradecanoyl-CoA  (cytosol)
   Genes: NC_022997_1_2403866_2401920

30. (S)-3-Hydroxytetradecanoyl-CoA hydro-lyase, EC 4.2.1.17
   (S)-3-Hydroxytetradecanoyl-CoA <=> H2O + (2E)-Tetradecenoyl-CoA  (cytosol)
   Genes: NC_022997_1_2403845_2401908

31. rxn07679, EC 4.2.1.17
   3-Hydroxy-OPC8-CoA <=> H2O + trans-2-Enoyl-OPC8-CoA  (cytosol)
   Genes: NC_022997_1_2403845_2401908

32. rxn07680, EC 1.1.1.35
   NAD + 3-Hydroxy-OPC8-CoA <=> H+ + NADH + 3-Oxo-OPC8-CoA  (cytosol)
   Genes: NC_022997_1_2403866_2401920

33. rxn07683, EC 4.2.1.17
   3-Hydroxy-OPC6-CoA <=> H2O + trans-2-Enoyl-OPC6-CoA  (cytosol)
   Genes: NC_022997_1_2403845_2401908

34. rxn07684, EC 1.1.1.35
   NAD + 3-Hydroxy-OPC6-CoA <=> H+ + NADH + 3-Oxo-OPC6-CoA  (cytosol)
   Genes: NC_022997_1_2403866_2401920

35. rxn07687, EC 4.2.1.17
   3-Hydroxy-OPC4-CoA <=> H2O + trans-2-Enoyl-OPC4-CoA  (cytosol)
   Genes: NC_022997_1_2403845_2401908

36. rxn07688, EC 1.1.1.35
   NAD + 3-Hydroxy-OPC4-CoA <=> H+ + NADH + 3-Oxo-OPC4-CoA  (cytosol)
   Genes: NC_022997_1_2403866_2401920

37. 3-hydroxy-5-methylhex-4-enoyl-CoA hydro-lyase, EC 4.2.1.17
   H2O + (2E)-5-Methylhexa-2,4-dienoyl-CoA <=> 3-Hydroxy-5-methylhex-4-enoyl-CoA  (cytosol)
   Genes: NC_022997_1_2403845_2401908

38. 3-hydroxy-5-methylhex-4-enoyl-CoA:NAD+ oxidoreductase, EC 1.1.1.35
   NAD + 3-Hydroxy-5-methylhex-4-enoyl-CoA <=> H+ + NADH + 5-Methyl-3-oxo-4-hexenoyl-CoA  (cytosol)
   Genes: NC_022997_1_2403866_2401920

39. 3-hydroxyacyl-CoA dehydratase (3-hydroxyoctadecanoyl-CoA), EC 4.2.1.17
   (S)-3-Hydroxyoctadecanoyl-CoA <=> H2O + (2E)-Octadecenoyl-CoA  (cytosol)
   Genes: NC_022997_1_2403845_2401908

40. 3-hydroxyacyl-CoA dehydrogenase (3-oxooctadecanoyl-CoA), EC 1.1.1.35
   NAD + (S)-3-Hydroxyoctadecanoyl-CoA => H+ + NADH + 3-Oxostearoyl-CoA  (cytosol)
   Genes: NC_022997_1_2403866_2401920

41. Enoyl-CoA hydratase, EC 4.2.1.17
   H+ + H2O + Methacrylyl-CoA <=> 3-Hydroxyisobutyryl-CoA  (cytosol)
   Genes: NC_022997_1_2403845_2401908

42. 3-Hydroxy-2-methylpropanoate:NAD+ oxidoreductase, EC 1.1.1.35
   NAD + (2R)-3-hydroxy-2-methylpropanoate <=> H+ + NADH + (2S)-2-methyl-3-oxopropanoate  (cytosol)
   Genes: NC_022997_1_2403866_2401920